Xylene degradation in Flavobacterium columnare (strain ATCC 49512 / CIP 103533 / TG 44/87)
Subsystem of Path2Models BMID000000141360, a genome-scale metabolic model of Flavobacterium columnare (strain ATCC 49512 / CIP 103533 / TG 44/87). It holds 3 reactions and 3 genes.
The model assigns no subsystems; reactions are grouped by the KEGG pathway of their KEGG reaction, so a group may be only a fragment of its pathway. Arrows are two-way because the pipeline did not curate directions.

- 2-Hydroxy-cis-hex-2,4-dienoate + H2O ⇌ 4-hydroxy-2-oxohexanoate in the intracellular. R05297 (EC 4.2.1.132, 4.2.1.80), no gene assigned.
- pyruvate + propanal ⇌ 4-hydroxy-2-oxohexanoate in the intracellular. R05298 (EC 4.1.3.-, 4.1.3.39), no gene assigned.
- H(+) + NADH(2-) + acetyl-CoA(4-) ⇌ CoA + acetaldehyde + NAD(+) in the intracellular. acetaldehyde:NAD+ oxidoreductase (CoA-acetylating) (EC 1.2.1.10), encoded by MetaCyc_GHZN_286_MONOMER or MetaCyc_GHZN_2186_MONOMER or MetaCyc_GHZN_2651_MONOMER.